TRUNC_100 (petemeng/metagenomics-best-practices): vancomycin resistance II
Organism: an organism or community that the file does not name
5 reactions and 2 genes.

1. glutamine racemase (rxn00417_c0), EC 5.1.1.10, 5.1.1.1
   L-Glutamine <-> D-Glutamine  (cytosol)
   Genes: TRUNC_100__k141_3299_56 or TRUNC_100__k141_50134_106

2. serine racemase (rxn00425_c0), EC 5.1.1.10, 5.1.1.1
   L-Serine <-> D-Serine  (cytosol)
   Genes: TRUNC_100__k141_3299_56 or TRUNC_100__k141_50134_106

3. ornithine racemase (rxn00472_c0), EC 5.1.1.10, 5.1.1.1
   Ornithine <-> D-Ornithine  (cytosol)
   Genes: TRUNC_100__k141_3299_56 or TRUNC_100__k141_50134_106

4. 2-Amino-3-mercaptopropionic acid racemase (rxn00652_c0), EC 5.1.1.10, 5.1.1.1
   L-Cysteine <-> D-Cysteine  (cytosol)
   Genes: TRUNC_100__k141_3299_56 or TRUNC_100__k141_50134_106

5. amino-acid racemase (rxn05955_c0), EC 5.1.1.10, 5.1.1.1
   L-Amino acid <-> D-Amino acid  (cytosol)
   Genes: TRUNC_100__k141_3299_56 or TRUNC_100__k141_50134_106